reference_database_900 (csiro/PLUM): Valine, leucine, and isoleucine metabolism
Organism: Pseudomonas aeruginosa PAO1
9 reactions and 14 genes.
The model file names no subsystems; reactions are grouped by the subsystem or pathway that their identifiers have in BiGG, VMH, KEGG or MetaCyc, so a group may be only a fragment of its pathway.

- Isovaleryl-CoA + FAD -> 3-Methylbut-2-enoyl-CoA + FADH2 in the cytosol. isovaleryl-coA dehydrogenase, encoded by liuA.
- 3-Methyl-2-oxobutanoate + Acetyl-CoA + H2O -> 3-Carboxy-3-hydroxy-4-methylpentanoate + CoA + H+ in the cytosol. 2-isopropylmalate synthase (EC 2.3.3.13), encoded by PA1217 or leuA.
- 4-Methyl-2-oxopentanoate + L-Glutamate -> 2-Oxoglutarate + L-Leucine in the cytosol. leucine transaminase (irreversible) (EC 2.6.1.42, 2.6.1.6, 2.6.1.67), encoded by phhC or PA3139 or ilvE.
- 4-Methyl-2-oxopentanoate + H+ + NADH + Ammonium -> H2O + L-Leucine + NAD+ in the cytosol. L-leucine dehydrogenase, encoded by ldh.
- 3-Methylglutaconyl-CoA + H2O <-> Hydroxymethylglutaryl-CoA in the cytosol. methylglutaconyl-CoA hydratase, encoded by liuC.
- Acetoacetate + Succinyl-CoA <-> Acetoacetyl-CoA + Succinate in the cytosol. 3-oxoacid CoA-transferase (Succinyl-CoA: acetoacetate), encoded by dhcA.
- L-Threonine -> 2-Oxobutanoate + Ammonium in the cytosol. L-threonine deaminase (EC 4.3.1.19), encoded by sdaB or sdaA or ilvA1 or (PA2683 and PA2683) or ilvA2 or ilvA1 or ilvA2.
- 2 methylbutyraldehyde C5H10O + NADH -> Isobutanol + H+ + NAD+ in the cytosol. IBHH, no gene assigned.
- 3-Methyl-Glutaconate + H+ + NADPH -> 3-Methyl-Glutarate + NADP+ in the cytosol. Formation of 3-Methyl-Glutarate, no gene assigned.